Fatty acid activation in Staphylococcus haemolyticus JCSC1435
Subsystem of EMBL GEMs Staphylococcus haemolyticus JCSC1435, a genome-scale metabolic model of Staphylococcus haemolyticus JCSC1435. It holds 3 reactions and 1 gene.
The model file names no subsystems; reactions are grouped by the subsystem or pathway that their identifiers have in BiGG, VMH, KEGG or MetaCyc, so a group may be only a fragment of its pathway.

1. Fatty acid  CoA ligase  hexadecanoate, EC 6.2.1.3
   ATP + CoA + Hexadecanoate (n-C16:0) → AMP + Palmitoyl-CoA (n-C16:0CoA) + Diphosphate  (cytosol)
   Genes: WP_011276673.1

2. Fatty acid  CoA ligase  hexadecenoate
   ATP + CoA + Hexadecenoate (n-C16:1) → AMP + Hexadecenoyl-CoA (n-C16:1CoA) + Diphosphate  (cytosol)
   Genes: WP_011276673.1

3. Fatty acid  CoA ligase  octadecenoate
   ATP + CoA + Octadecenoate (n-C18:1) → AMP + Octadecenoyl-CoA (n-C18:1CoA) + Diphosphate  (cytosol)
   Genes: WP_011276673.1